Quorum sensing - Campylobacter jejuni subsp. jejuni 81-176
KEGG pathway cjj02024
Organism: Campylobacter jejuni subsp. jejuni 81-176 (Prokaryotes > Bacteria > Campylobacterota > Campylobacter)
Genes are placed on KEGG's reference pathway by orthology. The organism may not use every step.
Class: Cellular Processes > Cellular community - prokaryotes

Quorum sensing (QS) is a regulatory system that allows bacteria to share information about cell density and adjust gene expression accordingly. All QS bacteria produce and release chemical signal molecules called autoinducers (AIs) that increase in concentration as a function of cell density. The most commonly studied AIs belong to one of the following three categories: acylated homoserine lactones, also referred to as AI-1, used by Gram-negative bacteria; peptide signals, used by Gram-positive bacteria; and AI-2, used by both Gram-negative and Gram-positive bacteria. QS can be divided into at least 4 steps: production of AIs by the bacterial cell; release of AIs, either actively or passively, into the surrounding environment; recognition of AIs by specific receptors; and leading to changes in gene regulation once they exceed a threshold concentration. The processes controlled by QS include virulence, competence, conjugation, antibiotic production, motility, sporulation, and biofilm formation.

Interactions and regulation (reference wiring, genes placed by orthology)
* luxS is linked to R-THMF (relation type not given).

Genes
* luxS (CJJ81176_1213): autoinducer-2 production protein LuxS [K07173; EC 4.4.1.21]
* trpE (CJJ81176_0369): anthranilate synthase component I [K01657; EC 4.1.3.27]
* CJJ81176_0739: 3-deoxy-7-phosphoheptulonate synthase [K01626; EC 2.5.1.54]
* CJJ81176_0750: ABC transporter, periplasmic substrate-binding protein [K02055]
* CJJ81176_0754: ABC transporter, permease protein [K02053]
* CJJ81176_0753: ABC transporter, permease protein [K02054]
* CJJ81176_0755: ABC transporter, ATP-binding protein [K02052]
* CJJ81176_1037: high affinity branched-chain amino acid ABC transporter, periplasmic amino acid-binding protein [K01999]
* CJJ81176_1038: high affinity branched-chain amino acid ABC transporter, periplasmic amino acid-binding protein [K01999]
* livH (CJJ81176_1036): high affinity branched-chain amino acid ABC transporter, permease protein [K01997]
* livM (CJJ81176_1035): high affinity branched-chain amino acid ABC transporter, permease protein [K01998]
* livG (CJJ81176_1034): high affinity branched-chain amino acid ABC transporter, ATP-binding protein [K01995]
* livF (CJJ81176_1033): high affinity branched-chain amino acid ABC transporter, ATP-binding protein [K01996]
* ribA (CJJ81176_1014): GTP cyclohydrolase II [K01497; EC 3.5.4.25]
* ribD (CJJ81176_1613): riboflavin biosynthesis protein RibD [K11752; EC 3.5.4.26, 1.1.1.193]
* cmeC (CJJ81176_0388): RND efflux system, outer membrane lipoprotein CmeC [K18139]
* CJJ81176_0981: inner membrane protein, 60 kDa [K03217]
* secE (CJJ81176_0502): preprotein translocase, SecE subunit [K03073]
* secG (CJJ81176_0260): preprotein translocase, SecG subunit [K03075]
* secY (CJJ81176_1685): preprotein translocase, SecY subunit [K03076]
* yajC (CJJ81176_1112): preprotein translocase, YajC subunit [K03210]
* secA (CJJ81176_0966): preprotein translocase, SecA subunit [K03070; EC 7.4.2.8]
* ftsY (CJJ81176_1221): signal recognition particle-docking protein FtsY [K03110]
* ffh (CJJ81176_0732): signal recognition particle protein [K03106; EC 3.6.5.4]
